One subsystem of Phenylobacterium-zucineum (paromita98/RECONSTRUCTION-OF-GENOME-SCALE-METABOLIC-MODEL), a genome-scale metabolic model of Phenylobacterium zucineum: 5 reactions and 3 genes.

- H2O + GTP => 2 H+ + Formate + 7,8-Dihydroneopterin 3'-triphosphate in the cytosol. GTP 7,8-8,9-dihydrolase (EC 3.5.4.16), encoded by NC_011143_1_140865_140305 or NC_011144_1_3545016_3545573 or NC_011144_1_424130_423582. KEGG R00424; MetaNetX MNXR100453.
- H2O + Formamidopyrimidine nucleoside triphosphate <=> H+ + Formate + 2,5-Diaminopyrimidine nucleoside triphosphate in the cytosol. formamidopyrimidine nucleoside triphosphate amidohydrolase (EC 3.5.4.16), encoded by NC_011143_1_140865_140305 or NC_011144_1_3545016_3545573 or NC_011144_1_424130_423582. MetaNetX MNXR105382.
- 2,5-Diaminopyrimidine nucleoside triphosphate <=> 2,5-Diamino-6-(5'-triphosphoryl-3',4'-trihydroxy-2'-oxopentyl)- amino-4-oxopyrimidine in the cytosol. 2,5-Diaminopyrimidine nucleoside triphosphate mutase (EC 3.5.4.16), encoded by NC_011143_1_140865_140305 or NC_011144_1_3545016_3545573 or NC_011144_1_424130_423582. KEGG R05048; MetaNetX MNXR105383.
- 2,5-Diamino-6-(5'-triphosphoryl-3',4'-trihydroxy-2'-oxopentyl)- amino-4-oxopyrimidine => H2O + 7,8-Dihydroneopterin 3'-triphosphate in the cytosol. 2-Amino-4-hydroxy-6-(erythro-1,2,3-trihydroxypropyl) dihydropteridine triphosphate hydrolase (EC 3.5.4.16), encoded by NC_011143_1_140865_140305 or NC_011144_1_3545016_3545573 or NC_011144_1_424130_423582. KEGG R04639; MetaNetX MNXR105370.
- H2O + GTP => H+ + Formamidopyrimidine nucleoside triphosphate in the cytosol. GTP 8,9-hydrolase (EC 3.5.4.16), encoded by NC_011143_1_140865_140305 or NC_011144_1_3545016_3545573 or NC_011144_1_424130_423582. MetaNetX MNXR105308.

Subsystem: tetrahydromonapterin biosynthesis